Pathway: Cobalamin transport and metabolism - Rhodococcus pyridinivorans TG9
KEGG pathway rby04980
Organism: Rhodococcus pyridinivorans TG9 (Prokaryotes > Bacteria > Actinomycetota > Rhodococcus)
Derived from the reference map by orthology, which does not show that the pathway is active here.
Class: Organismal Systems > Digestive system

## Interactions and regulation (reference wiring, genes placed by orthology)
  Key: -> activation, -| inhibition, => induced expression, =| repressed expression, --- binding, -+- dissociation, ..> indirect effect, -/- lost interaction, ... state change.
  CEJ39_10590 [MMAB] -> Cob(II)alamin (binding/association)
  Cobamide coenzyme -> CEJ39_13525 [MUT]/CEJ39_13530 [MUT]
  Cobamide coenzyme --- CEJ39_13535 [MMAA]
  CEJ39_13535 [MMAA] --- CEJ39_13525 [MUT]/CEJ39_13530 [MUT]

## Genes
  CEJ39_10590: ATP:cob(I)alamin adenosyltransferase [K00798; EC 2.5.1.17]
  CEJ39_13535: methylmalonyl Co-A mutase-associated GTPase MeaB [K07588; EC 3.6.5.-]
  CEJ39_13525: methylmalonyl-CoA mutase [K01847; EC 5.4.99.2]
  CEJ39_13530: methylmalonyl-CoA mutase [K01847; EC 5.4.99.2]
  metH (CEJ39_14720): methionine synthase [K00548; EC 2.1.1.13]
